A KEGG organism pathway
Organism: Hydrogenobaculum sp. SN (Prokaryotes > Bacteria > Aquificota > Hydrogenobaculum)
Genes are placed on KEGG's reference pathway by orthology. The organism may not use every step.

[Reactions]
* Malonyl-CoA + Acyl-carrier protein => Malonyl-[acyl-carrier protein]. Malonyl-CoA + Acyl-carrier protein <=> CoA + Malonyl-[acyl-carrier protein] (R01626, EC 2.3.1.39). Catalysed by [acyl-carrier-protein] S-malonyltransferase: HydSN_0752.
* Apo-[acyl-carrier protein] => Acyl-carrier protein. CoA + Apo-[acyl-carrier protein] <=> Adenosine 3',5'-bisphosphate + Acyl-carrier protein (R01625, EC 2.7.8.7). Catalysed by holo-[acyl-carrier protein] synthase: HydSN_0520.

[Other genes on the map]
* HydSN_0509: acyl carrier protein [K02078]

This pathway is Mycolic acid biosynthesis - Hydrogenobaculum sp. SN.
KEGG pathway hys00074
Class: Metabolism > Lipid metabolism
